TBE6-bin-02 (celawson87/reverseEcology): Porphyrin and chlorophyll metabolism
Organism: an organism or community that the file does not name
12 reactions and 11 genes.
The model file names no subsystems; reactions are grouped by the subsystem or pathway that their identifiers have in BiGG, VMH, KEGG or MetaCyc, so a group may be only a fragment of its pathway.

1. Uroporphyrinogen I carboxy-lyase, EC 4.1.1.37
   4 H+ + UroporphyrinogenI <-> 4 CO2 + CoproporphyrinogenI  (cytosol)
   Genes: TBE6-bin-02_CDS_3142

2. 5 aminolevulinate hydro lyase adding 5 aminolevulinate and cyclizing porphobilinogen forming, EC 4.2.1.24
   2 5-Aminolevulinate -> 2 H2O + H+ + Porphobilinogen  (cytosol)
   Genes: TBE6-bin-02_CDS_3139

3. Adenosyl cobinamide kinase, EC 2.7.1.156
   ATP + Adenosyl cobinamide <-> ADP + H+ + Adenosyl cobinamide phosphate  (cytosol)
   Genes: TBE6-bin-02_CDS_5662

4. rxn04413, EC 2.7.1.156
   GTP + Adenosyl cobinamide <-> GDP + H+ + Adenosyl cobinamide phosphate  (cytosol)
   Genes: TBE6-bin-02_CDS_5662

5. (S)-4-Amino-5-oxopentanoate 4,5-aminomutase, EC 5.4.3.8
   5-Aminolevulinate <-> L-Glutamate1-semialdehyde  (cytosol)
   Genes: TBE6-bin-02_CDS_5050 or TBE6-bin-02_CDS_3138

6. L glutamate semialdehyde NADP oxidoreductaseL glutamyl tRNAGlu forming, EC 1.2.1.70
   NADPH + H+ + L-Glutamyl-tRNA-Glu <-> NADP + L-Glutamate1-semialdehyde + tRNA-Glu  (cytosol)
   Genes: TBE6-bin-02_CDS_3141

7. L-Glutamate:tRNA(Glu) ligase (AMP-forming), EC 6.1.1.17, 6.1.1.24
   ATP + L-Glutamate + tRNA-Glu -> PPi + AMP + H+ + L-Glutamyl-tRNA-Glu  (cytosol)
   Genes: TBE6-bin-02_CDS_4225

8. Uroporphyrinogen-III carboxy-lyase, EC 4.1.1.37
   4 H+ + UroporphyrinogenIII <-> 4 CO2 + CoproporphyrinogenIII  (cytosol)
   Genes: TBE6-bin-02_CDS_3142

9. Coproporphyrinogen:oxygen oxidoreductase(decarboxylating), EC 1.3.3.3
   O2 + 2 H+ + CoproporphyrinogenIII <-> 2 H2O + 2 CO2 + ProtoporphyrinogenIX  (cytosol)
   Genes: TBE6-bin-02_CDS_4949

10. Protoporphyrinogen-IX:oxygen oxidoreductase, EC 1.3.3.4
   3 O2 + 2 ProtoporphyrinogenIX <-> 6 H2O + 2 Protoporphyrin  (cytosol)
   Genes: TBE6-bin-02_CDS_3144

11. protoheme ferro lyase protoporphyrin forming, EC 4.99.1.1
   Protoporphyrin + Fe2+ <-> Heme + 2 H+  (cytosol)
   Genes: TBE6-bin-02_CDS_3143

12. protoheme IX farnesyltransferase, EC 2.5.1.-
   H2O + Heme + Farnesyldiphosphate <-> PPi + H+ + hemeO  (cytosol)
   Genes: TBE6-bin-02_CDS_5988